CLaspsy62_BM7 (cristalzucsd/Liberibacter): Nicotinate and Nicotinamide
Organism: an organism or community that the file does not name
8 reactions and 7 genes.

- O2 + L-Aspartate => H+ + Hydrogen peroxide + Iminoaspartate in the unknownCompartment1. L-aspartate oxidase (EC 1.4.3.16), encoded by VBICanLib130745_0992.
- Iminoaspartate + Dihydroxyacetone phosphate => 2 H2O + Phosphate + Quinolinate in the unknownCompartment1. Quinolinate synthase (EC 2.5.1.72), no gene assigned.
- 2 H+ + 5-Phospho-alpha-D-ribose 1-diphosphate + Quinolinate => CO2 + Diphosphate + Nicotinate D-ribonucleotide in the unknownCompartment1. Nicotinate-nucleotide diphosphorylase (carboxylating) (EC 2.4.2.19), no gene assigned.
- H+ + ATP + Nicotinate D-ribonucleotide <=> Diphosphate + Deamino-NAD+ in the unknownCompartment1. Nicotinate-nucleotide adenylyltransferase (EC 2.7.7.1, 2.7.7.18), encoded by VBICanLib130745_0598.
- ATP + H2O + L-Glutamine + Deamino-NAD+ => H+ + NAD+ + AMP + Diphosphate + L-Glutamate in the unknownCompartment1. Nicotinate-mononucleotide adenylyltransferase (EC 6.3.5.1), encoded by VBICanLib130745_0598.
- ATP + NAD+ => NADP+ + H+ + ADP in the unknownCompartment1. NAD kinase (EC 2.7.1.23), encoded by VBICanLib130745_0491.
- ATP + H2O + 5-Phospho-alpha-D-ribose 1-diphosphate + Nicotinate => ADP + Diphosphate + Phosphate + Nicotinate D-ribonucleotide in the unknownCompartment1. Nicotinic acid mononucleotide pyrophosphorylase (EC 6.3.4.21), encoded by VBICanLib130745_0371.
- NADPH + NAD+ <=> NADP+ + NADH in the unknownCompartment1. NAD transhydrogenase (EC 1.6.1.1, 1.6.1.2, 1.6.1.3), encoded by VBICanLib130745_0569 or VBICanLib130745_1002 or VBICanLib130745_1004.

Genes: VBICanLib130745_0992, VBICanLib130745_0491, VBICanLib130745_0598, VBICanLib130745_0371, VBICanLib130745_0569, VBICanLib130745_1002, VBICanLib130745_1004